Fatty acid elongation in an organism or community that the file does not name
Subsystem of bin5.fa_assembly.RAST.mdl (vicru93/Community-scale-metabolic-modelling-in-AD), a genome-scale metabolic model of an organism or community that the file does not name. It holds 8 reactions and 2 genes.
The model file names no subsystems; reactions are grouped by the subsystem or pathway that their identifiers have in BiGG, VMH, KEGG or MetaCyc, so a group may be only a fragment of its pathway.

1. Hexanoyl-CoA:acetyl-CoA C-acyltransferase (rxn03248_c0), EC 2.3.1.16
   CoA + 3-Oxooctanoyl-CoA → Acetyl-CoA + Hexanoyl-CoA  (cytosol)
   Genes: bin5.fa_assembly.RAST.CDS.77 and bin5.fa_assembly.RAST.CDS.562

2. butanoyl-CoA:acetyl-CoA C-butanoyltransferase (rxn00874_c0), EC 2.3.1.16, 2.3.1.9
   Acetyl-CoA + Butyryl-CoA ⇌ CoA + 3-Oxohexanoyl-CoA  (cytosol)
   Genes: (bin5.fa_assembly.RAST.CDS.77 and bin5.fa_assembly.RAST.CDS.562) or (bin5.fa_assembly.RAST.CDS.77 and bin5.fa_assembly.RAST.CDS.562)

3. fatty acyl-CoA synthase (n-C8:0CoA), lumped reaction (rxn09421_c0)
   6 NADPH + Acetyl-CoA + 9 H+ + 3 Malonyl-CoA → 3 H2O + 6 NADP + 3 CoA + 3 CO2 + Octanoyl-CoA  (cytosol)

4. b-ketoacyl synthetase (palmitate, n-C16:0) (rxn05291_c0)
   14 NADPH + Acetyl-CoA + 20 H+ + 7 Malonyl-CoA → 6 H2O + 14 NADP + 8 CoA + 7 CO2 + Palmitate  (cytosol)

5. Octanoyl-CoA:acetyl-CoA C-acyltransferase (rxn02680_c0), EC 2.3.1.16
   CoA + 3-Oxodecanoyl-CoA → Acetyl-CoA + Octanoyl-CoA  (cytosol)
   Genes: bin5.fa_assembly.RAST.CDS.77 and bin5.fa_assembly.RAST.CDS.562

6. myristoyl-CoA:acetylCoA C-myristoyltransferase (rxn02804_c0), EC 2.3.1.155, 2.3.1.16
   CoA + 3-Oxopalmitoyl-CoA → Acetyl-CoA + Myristoyl-CoA  (cytosol)
   Genes: bin5.fa_assembly.RAST.CDS.77 and bin5.fa_assembly.RAST.CDS.562

7. Decanoyl-CoA:acetyl-CoA C-acyltransferase (rxn03243_c0), EC 2.3.1.16
   CoA + 3-Oxododecanoyl-CoA → Acetyl-CoA + Decanoyl-CoA  (cytosol)
   Genes: bin5.fa_assembly.RAST.CDS.77 and bin5.fa_assembly.RAST.CDS.562

8. Lauroyl-CoA:acetyl-CoA C-acyltransferase (rxn06510_c0), EC 2.3.1.16
   CoA + 3-Oxotetradecanoyl-CoA → Acetyl-CoA + Lauroyl-CoA  (cytosol)
   Genes: bin5.fa_assembly.RAST.CDS.77 and bin5.fa_assembly.RAST.CDS.562

Genes: bin5.fa_assembly.RAST.CDS.77, bin5.fa_assembly.RAST.CDS.562